One subsystem of AGORA2 Escherichia coli DEC8A, a genome-scale metabolic model of Escherichia coli DEC8A, version 2.01: 3 reactions and 2 genes.

- 3-Hydroxy-OPC4-CoA + NAD+ <=> 3-Oxo-OPC4-CoA + H+ + NADH in the cytosol. 3-Hydroxy-OPC4-CoA :NAD+ Oxidoreductase, encoded by ECDEC8A_RS13185 or ECDEC8A_RS05670.
- 3-Hydroxy-OPC6-CoA + NAD+ <=> 3-Oxo-OPC6-CoA + H+ + NADH in the cytosol. 3-Hydroxy-OPC6-CoA:NAD+ Oxidoreductase, encoded by ECDEC8A_RS05670 or ECDEC8A_RS13185.
- 3-Hydroxy-OPC8-CoA + NAD+ <=> 3-Oxo-OPC8-CoA + H+ + NADH in the cytosol. 3-Hydroxy-OPC8-CoA:NAD+ Oxidoreductase, encoded by ECDEC8A_RS05670 or ECDEC8A_RS13185.

Genes: ECDEC8A_RS13185, ECDEC8A_RS05670

Subsystem: Fatty acid biosynthesis